Pyrimidine metabolism in Citrobacter freundii
Subsystem of 546.470 (emmamglass/ProbioticsAndWomensHealth), a genome-scale metabolic model of Citrobacter freundii. It holds 78 reactions and 76 genes.
The model file names no subsystems; reactions are grouped by the subsystem or pathway that their identifiers have in BiGG, VMH, KEGG or MetaCyc, so a group may be only a fragment of its pathway.
Identifiers like cbra:A6J81_00205 are KEGG genes, often of other species, which seem to stand in for this genome's matching genes.

1. ATP:pseudouridine 5'-phosphotransferase, EC 2.7.1.83
   Pseudouridine + ATP <-> Pseudouridine 5'-phosphate + ADP + H+  (cytosol)
   Genes: cbra:A6J81_00205 or cfq:C2U38_16330

2. 5-ribosyluracil 5-phosphate synthetase, EC 3.2.-.-, 4.2.1.70
   Uracil + ribose-5-phosphate <-> H2O + Pseudouridine 5'-phosphate  (cytosol)
   Genes: cfd:CFNIH1_22100

3. 5,6-Dihydrouracil:NAD+ oxidoreductase, EC 1.3.1.1
   Hydrouracil + NAD <-> NADH + H+ + Uracil  (cytosol)
   Genes: cfd:CFNIH1_22020 or cif:AL515_15205

4. deoxyuridine:orthophosphate 2-deoxy-D-ribosyltransferase, EC 2.4.2.1, 2.4.2.23, 2.4.2.3
   Deoxyuridine + Phosphate <-> Uracil + deoxyribose-1-phosphate  (cytosol)
   Genes: apv:Apar_0977 or cif:AL515_01805 or cie:AN232_20725 or sty:STY4921 or cpot:FOB25_07730

5. Uridine:Phosphate Alpha-D-Ribosyltransferase, EC 2.4.2.2, 2.4.2.3
   Phosphate + Uridine <-> Uracil + Ribose 1-phosphate  (cytosol)
   Genes: cif:AL515_01805 or cyo:CD187_18405

6. UMP diphosphorylase, EC 2.4.2.9
   Uracil + PRPP -> PPi + H+ + UMP  (cytosol)
   Genes: cro:ROD_24411

7. Rxnqt-4150, EC 3.1.3.5
   H2O + UMP -> Phosphate + Uridine  (cytosol)
   Genes: cbra:A6J81_22265 or bpu:BPUM_0870 or cfd:CFNIH1_09580 or cif:AL515_02365 or bih:BIP78_1623 or cbra:A6J81_18920 or hip:CGSHiEE_04680 or cyo:CD187_17845 or nmk:CHR53_23625

8. Cytidine Deaminase, EC 3.5.4.5
   Cytidine + H2O + H+ <-> Uridine + NH3  (cytosol)
   Genes: dau:Daud_2046 or cbra:A6J81_00310

9. ITP:uridine 5'-phosphotransferase, EC 2.7.1.48
   ITP + Uridine <-> H+ + IDP + UMP  (cytosol)
   Genes: cfd:CFNIH1_21570

10. ITP:cytidine 5'-phosphotransferase, EC 2.7.1.48
   ITP + Cytidine <-> CMP + H+ + IDP  (cytosol)
   Genes: cfd:CFNIH1_21570

11. dUTP:uridine 5'-phosphotransferase, EC 2.7.1.48
   dUTP + Uridine <-> H+ + UMP + dUDP  (cytosol)
   Genes: cfd:CFNIH1_21570

12. dGTP:uridine 5'-phosphotransferase, EC 2.7.1.48
   dGTP + Uridine <-> H+ + UMP + dGDP  (cytosol)
   Genes: cfd:CFNIH1_21570

13. GTP:uridine 5'-phosphotransferase, EC 2.7.1.48
   GTP + Uridine <-> GDP + H+ + UMP  (cytosol)
   Genes: cfd:CFNIH1_21570

14. UTP:uridine 5'-phosphotransferase, EC 2.7.1.48
   UTP + Uridine <-> UDP + H+ + UMP  (cytosol)
   Genes: cfd:CFNIH1_21570

15. dCTP:uridine 5'-phosphotransferase, EC 2.7.1.48
   Uridine + dCTP <-> H+ + UMP + dCDP  (cytosol)
   Genes: cfd:CFNIH1_21570

16. dTTP:uridine 5'-phosphotransferase, EC 2.7.1.48
   Uridine + TTP <-> H+ + UMP + dTDP  (cytosol)
   Genes: cfd:CFNIH1_21570

17. ATP:uridine 5'-phosphotransferase, EC 2.7.1.48
   ATP + Uridine <-> ADP + H+ + UMP  (cytosol)
   Genes: cfd:CFNIH1_21570

18. dATP:uridine 5'-phosphotransferase, EC 2.7.1.48
   dATP + Uridine <-> H+ + UMP + dADP  (cytosol)
   Genes: cfd:CFNIH1_21570

19. Ump Kinase, EC 2.7.4.14, 2.7.4.22, 2.7.4.4
   ATP + H+ + UMP <-> ADP + UDP  (cytosol)
   Genes: cfd:CFNIH1_10535 or cyo:CD187_15270

20. dATP:cytidine 5'-phosphotransferase, EC 2.7.1.48
   dATP + Cytidine <-> CMP + H+ + dADP  (cytosol)
   Genes: cfd:CFNIH1_21570

21. dTTP:cytidine 5'-phosphotransferase, EC 2.7.1.48
   TTP + Cytidine <-> dTDP + CMP + H+  (cytosol)
   Genes: cfd:CFNIH1_21570

22. Thymidylate Kinase, EC 2.7.4.12, 2.7.4.13, 2.7.4.9
   ATP + H+ + dTMP <-> ADP + dTDP  (cytosol)
   Genes: cfd:CFNIH1_15495

23. Dtdp Phosphotransferase, EC 2.7.4.6
   ATP + dTDP <-> ADP + TTP  (cytosol)
   Genes: cfd:CFNIH1_23965

24. 2'-Deoxycytidine diphosphate:oxidized-thioredoxin 2'-oxidoreductase, EC 1.17.4.1
   CDP + trdrd <-> dCDP + H2O + trdox  (cytosol)
   Genes: cpot:FOB25_19070 or jpo:G7058_09485 or cpar:CUC49_13815 or mmc:Mmcs_1085 or cpar:CUC49_13810 or cpot:FOB25_19065

25. dCTP:cytidine 5'-phosphotransferase, EC 2.7.1.48
   dCTP + Cytidine <-> CMP + H+ + dCDP  (cytosol)
   Genes: cfd:CFNIH1_21570

26. Dcdp Phosphotransferase, EC 2.7.4.6
   ATP + dCDP <-> ADP + dCTP  (cytosol)
   Genes: cfd:CFNIH1_23965

27. Dctp Deaminase, EC 3.5.4.13
   H2O + H+ + dCTP <-> NH3 + dUTP  (cytosol)
   Genes: cbra:A6J81_00740

28. dUTP:cytidine 5'-phosphotransferase, EC 2.7.1.48
   dUTP + Cytidine <-> CMP + H+ + dUDP  (cytosol)
   Genes: cfd:CFNIH1_21570

29. 2'-Deoxyuridine 5'-diphosphate:oxidized-thioredoxin, EC 1.17.4.1
   UDP + trdrd <-> dUDP + H2O + trdox  (cytosol)
   Genes: cpot:FOB25_19070 or jpo:G7058_09485 or cpar:CUC49_13815 or mmc:Mmcs_1085 or cpar:CUC49_13810 or cpot:FOB25_19065

30. ATP:dUMP phosphotransferase, EC 2.7.4.4, 2.7.4.9
   ATP + H+ + dUMP <-> ADP + dUDP  (cytosol)
   Genes: cfd:CFNIH1_15495

31. Dudp Phosphotransferase, EC 2.7.4.6
   ATP + dUDP <-> ADP + dUTP  (cytosol)
   Genes: cfd:CFNIH1_23965

32. Dutp Pyrophosphatase, EC 3.6.1.19, 3.6.1.23
   H2O + dUTP -> PPi + 2 H+ + dUMP  (cytosol)
   Genes: cif:AL515_19325 or gct:GC56T3_0826 or cko:CKO_05097

33. 5'-Nucleotidase (Dump), EC 3.1.3.5
   dUMP + H2O -> Phosphate + Deoxyuridine  (cytosol)
   Genes: cbra:A6J81_22265 or bpu:BPUM_0870 or cfd:CFNIH1_09580 or cif:AL515_02365 or bih:BIP78_1623 or cbra:A6J81_24770 or cbra:A6J81_18920 or hip:CGSHiEE_04680 or cyo:CD187_17845 or nmk:CHR53_23625

34. Deoxycytidine aminohydrolase, EC 3.5.4.14, 3.5.4.5
   Deoxycytidine + H2O + H+ <-> NH3 + Deoxyuridine  (cytosol)
   Genes: dau:Daud_2046 or cbra:A6J81_00310

35. ATP:deoxyuridine 5'-phosphotransferase, EC 2.7.1.21
   ATP + Deoxyuridine <-> ADP + H+ + dUMP  (cytosol)
   Genes: cbra:A6J81_05805

36. 5,10-Methylenetetrahydrofolate:dUMP C-methyltransferase, EC 2.1.1.45
   5-10-Methylenetetrahydrofolate + dUMP -> Dihydrofolate + dTMP  (cytosol)
   Genes: cbra:A6J81_21915

37. 5'-nucleotidase (dTMP), EC 3.1.3.35, 3.1.3.5
   dTMP + H2O -> Thymidine + Phosphate  (cytosol)
   Genes: cbra:A6J81_22265 or bpu:BPUM_0870 or cfd:CFNIH1_09580 or cif:AL515_02365 or bih:BIP78_1623 or cbra:A6J81_24770 or cbra:A6J81_18920 or hip:CGSHiEE_04680 or cyo:CD187_17845 or nmk:CHR53_23625

38. Thymidine:Phosphate Deoxy-Alpha-D-Ribosyltransferase, EC 2.4.2.2, 2.4.2.4
   Phosphate + Thymidine <-> deoxyribose-1-phosphate + Thymine  (cytosol)
   Genes: cpot:FOB25_07730 or cyo:CD187_18405

39. 5,6-Dihydrothymine:NAD+ oxidoreductase, EC 1.3.1.1
   Dihydrothymine + NAD <-> Thymine + NADH + H+  (cytosol)
   Genes: cfd:CFNIH1_22020 or cif:AL515_15205

40. 5-Methylcytosine aminohydrolase, EC 3.5.4.1
   5-Methylcytosine + H2O + H+ <-> Thymine + NH3  (cytosol)
   Genes: sfa:Sfla_2548 or hadh:FRZ61_25300 or cfq:C2U38_23000

41. ATP:thymidine 5'-phosphotransferase, EC 2.7.1.21
   Thymidine + ATP <-> dTMP + ADP + H+  (cytosol)
   Genes: cbra:A6J81_05805

42. Thioredoxin Reductase (Nadph), EC 1.6.4.5, 1.8.1.9
   NADPH + H+ + trdox <-> NADP + trdrd  (cytosol)
   Genes: sali:L593_11230 or git:C6V83_10585 or chy:CHY_0560 or tac:Ta0984 or elm:ELI_0642 or mche:BB28_13670 or hdl:HALDL1_09755 or cfd:CFNIH1_14480

43. Cytidylate Kinase, EC 2.7.4.14, 2.7.4.25
   ATP + H+ + dCMP <-> ADP + dCDP  (cytosol)
   Genes: cyo:CD187_15270

44. dGTP:cytidine 5'-phosphotransferase, EC 2.7.1.48
   dGTP + Cytidine <-> CMP + H+ + dGDP  (cytosol)
   Genes: cfd:CFNIH1_21570

45. Cytidine:orthophosphate alpha-D-ribosyltransferase, EC 2.4.2.2
   Cytosine + Ribose 1-phosphate -> Phosphate + Cytidine  (cytosol)
   Genes: cyo:CD187_18405

46. UTP:cytidine 5'-phosphotransferase, EC 2.7.1.48
   UTP + Cytidine <-> UDP + CMP + H+  (cytosol)
   Genes: cfd:CFNIH1_21570

47. ATP:cytidine 5'-phosphotransferase, EC 2.7.1.-, 2.7.1.213, 2.7.1.48
   ATP + Cytidine <-> ADP + CMP + H+  (cytosol)
   Genes: cfd:CFNIH1_21570

48. GTP:cytidine 5'-phosphotransferase, EC 2.7.1.-, 2.7.1.48
   GTP + Cytidine <-> GDP + CMP + H+  (cytosol)
   Genes: cfd:CFNIH1_21570

49. 5'-Nucleotidase (Dcmp), EC 3.1.3.-, 3.1.3.5
   dCMP + H2O -> Phosphate + Deoxycytidine  (cytosol)
   Genes: cbra:A6J81_22265 or bpu:BPUM_0870 or cfd:CFNIH1_09580 or cif:AL515_02365 or bih:BIP78_1623 or cbra:A6J81_24770 or cbra:A6J81_18920 or hip:CGSHiEE_04680 or cyo:CD187_17845 or nmk:CHR53_23625

50. Cytidine-5'-Monophosphate Phosphohydrolase, EC 3.1.3.5, 3.1.3.91
   CMP + H2O -> Phosphate + Cytidine  (cytosol)
   Genes: cbra:A6J81_22265 or bpu:BPUM_0870 or cfd:CFNIH1_09580 or cif:AL515_02365 or bih:BIP78_1623 or cbra:A6J81_18920 or hip:CGSHiEE_04680 or cyo:CD187_17845 or nmk:CHR53_23625

51. CARBPSYN-RXN, EC 6.3.5.5
   H2CO3 + H2O + 2 ATP + L-Glutamine -> 2 ADP + Phosphate + L-Glutamate + 2 H+ + Carbamoylphosphate  (cytosol)
   Genes: haxi:HAALTHF_04080n or cyo:CD187_20390 or cyo:CD187_20385

52. ASPCARBTRANS-RXN, EC 2.1.3.2
   L-Aspartate + Carbamoylphosphate -> N-Carbamoyl-L-aspartate + Phosphate + H+  (cytosol)
   Genes: smag:AN936_04810 or cyo:CD187_21210 or cyo:CD187_21205

53. Dihydroorotase, EC 3.5.2.3
   H+ + N-Carbamoyl-L-aspartate <-> S-Dihydroorotate + H2O  (cytosol)
   Genes: para:BTO02_26775 or cyo:CD187_21295 or cpot:FOB25_02575

54. (S)-Dihydroorotate:Nad+ Oxidoreductase, EC 1.3.1.14, 1.3.3.2
   NAD + S-Dihydroorotate <-> Orotate + NADH + H+  (cytosol)
   Genes: mma:MM_1745 or metc:MTCT_1105

55. OPRT, EC 2.4.2.10
   Orotidylic acid + PPi + H+ <-> PRPP + Orotate  (cytosol)
   Genes: cyo:CD187_00490

56. (S)-dihydroorotate:quinone oxidoreductase, EC 1.3.5.2
   S-Dihydroorotate + Chinone <-> Orotate + Quinol  (cytosol)
   Genes: cyo:CD187_15115

57. (Z)-3-ureidoacrylate-peracid amidohydrolase, EC 3.5.1.-, 3.5.1.110
   (2Z)-3-(carbamoylamino)prop-2-eneperoxoic acid + H2O <-> (2Z)-3-aminoprop-2-eneperoxoic acid + H+ + Carbamate  (cytosol)
   Genes: amag:I533_16140

58. Ureidoacrylate Amidohydrolase, EC 3.5.1.110
   (2Z)-3-(carbamoylamino)prop-2-enoate + H2O -> (2Z)-3-aminoprop-2-enoate + H+ + Carbamate  (cytosol)
   Genes: amag:I533_16140

59. Beta-ureidopropionase, EC 3.5.1.6
   3-Ureidopropanoate + H2O + 2 H+ -> beta-Alanine + CO2 + NH3  (cytosol)
   Genes: rbn:RBXJA2T_00395

60. 3-Ureidoisobutyrate amidohydrolase, EC 3.5.1.6
   3-Ureidoisobutyrate + H2O + 2 H+ -> L-3-Amino-isobutyrate + CO2 + NH3  (cytosol)
   Genes: rbn:RBXJA2T_00395

61. 2',3'-Cyclic UMP 3'-nucleotidohydrolase, EC 3.1.4.16
   2',3'-Cyclic UMP + H2O <-> 3'-UMP + H+  (cytosol)
   Genes: cpot:FOB25_08740 or nmk:CHR53_23625

62. 3'-nucleotidase (3'-UMP), EC 3.1.3.6
   H2O + 3'-UMP -> Phosphate + Uridine  (cytosol)
   Genes: cpot:FOB25_08740 or nmk:CHR53_23625

63. 2',3'-Cyclic CMP 3'-nucleotidohydrolase, EC 3.1.4.16
   2',3'-Cyclic CMP + H2O <-> 3'-CMP + H+  (cytosol)
   Genes: cpot:FOB25_08740 or nmk:CHR53_23625

64. 3'-nucleotidase (3'-cMP), EC 3.1.3.6
   H2O + 3'-CMP -> Phosphate + Cytidine  (cytosol)
   Genes: cpot:FOB25_08740 or nmk:CHR53_23625

65. ATP:UDP phosphotransferase, EC 2.7.4.6
   ATP + UDP <-> ADP + UTP  (cytosol)
   Genes: cfd:CFNIH1_23965

66. CTP synthase, EC 6.3.4.2
   UTP + H2O + ATP + L-Glutamine -> CTP + ADP + Phosphate + L-Glutamate + 2 H+  (cytosol)
   Genes: dda:Dd703_3700 or cbra:A6J81_22165 or hhm:BN341_18130

67. ATP:CDP phosphotransferase, EC 2.7.4.6
   ATP + CDP <-> ADP + CTP  (cytosol)
   Genes: cfd:CFNIH1_23965

68. CTP aminohydrolase, EC 3.5.4.13
   H2O + CTP + H+ <-> NH3 + UTP  (cytosol)
   Genes: cbra:A6J81_00740

69. Utp:Ammonia Ligase (Adp-Forming), EC 6.3.4.2
   ATP + NH3 + UTP -> ADP + Phosphate + CTP + 2 H+  (cytosol)
   Genes: dda:Dd703_3700 or cbra:A6J81_22165 or hhm:BN341_18130

70. Ctp Diphosphohydrolase (Diphosphate-Forming), EC 3.6.1.-, 3.6.1.65, 3.6.1.8
   CTP + H2O -> PPi + CMP + 2 H+  (cytosol)
   Genes: cif:AL515_18495

71. Uridine triphosphate pyrophosphohydrolase, EC 3.6.1.19, 3.6.1.8
   H2O + UTP -> PPi + 2 H+ + UMP  (cytosol)
   Genes: cif:AL515_18495

72. Atp:2'-Deoxy-5-Hydroxymethylcytidine-5'-Diphosphate Phosphotransferase, EC 2.7.4.6
   2'-Deoxy-5-hydroxymethylcytidine-5'-diphosphate + ATP <-> 2'-Deoxy-5-hydroxymethylcytidine-5'-triphosphate + ADP  (cytosol)
   Genes: cfd:CFNIH1_23965

73. ODCase, EC 4.1.1.23
   H+ + Orotidylic acid -> CO2 + UMP  (cytosol)
   Genes: cpot:FOB25_22495 or mmyr:MXMO3_00261

74. 3-Hydroxypropionate:Nadp+ Oxidoreductase, EC 1.1.1.-, 1.1.1.298
   Hydracrylic acid + NADP <-> NADPH + H+ + 3-Oxopropanoate  (cytosol)
   Genes: cyo:CD187_12340

75. Cytidylate Kinase, EC 2.7.4.14, 2.7.4.25
   ATP + CMP + H+ <-> ADP + CDP  (cytosol)
   Genes: cyo:CD187_15270

76. Udpglucose Pyrophosphohydrolase, EC 3.6.1.45, 3.6.1.8, 3.6.1.9
   H2O + UDP-glucose -> 2 H+ + Glucose-1-phosphate + UMP  (cytosol)
   Genes: cif:AL515_18495

77. Cytidine-5'-Monophosphate Phosphoribohydrolase, EC 3.2.2.10
   H2O + CMP <-> Cytosine + alpha-D-Ribose 5-phosphate  (cytosol)
   Genes: cyo:CD187_04890

78. Cytosine aminohydrolase, EC 3.5.4.1
   Cytosine + H2O + H+ -> NH3 + Uracil  (cytosol)
   Genes: sfa:Sfla_2548 or hadh:FRZ61_25300 or cfq:C2U38_23000

Genes: apv:Apar_0977, cif:AL515_01805, cie:AN232_20725, sty:STY4921, cpot:FOB25_07730, dau:Daud_2046, cbra:A6J81_00310, smag:AN936_04810, cyo:CD187_21210, cyo:CD187_21205, cbra:A6J81_00205, cfq:C2U38_16330, cfd:CFNIH1_22020, cif:AL515_15205, cbra:A6J81_22265, bpu:BPUM_0870, cfd:CFNIH1_09580, cif:AL515_02365, bih:BIP78_1623, cbra:A6J81_24770, cbra:A6J81_18920, hip:CGSHiEE_04680, cyo:CD187_17845, nmk:CHR53_23625, haxi:HAALTHF_04080n, cyo:CD187_20390, cyo:CD187_20385, dda:Dd703_3700, cbra:A6J81_22165, hhm:BN341_18130, para:BTO02_26775, cyo:CD187_21295, cpot:FOB25_02575, mma:MM_1745, metc:MTCT_1105, sfa:Sfla_2548, hadh:FRZ61_25300, cfq:C2U38_23000, sali:L593_11230, git:C6V83_10585, chy:CHY_0560, tac:Ta0984, elm:ELI_0642, mche:BB28_13670, hdl:HALDL1_09755, cfd:CFNIH1_14480, cbra:A6J81_21915, cyo:CD187_18405, amag:I533_16140, rbn:RBXJA2T_00395, cpot:FOB25_19070, jpo:G7058_09485, cpar:CUC49_13815, mmc:Mmcs_1085, cpar:CUC49_13810, cpot:FOB25_19065, cyo:CD187_00490, cfd:CFNIH1_21570, cro:ROD_24411, cpot:FOB25_08740, cfd:CFNIH1_15495, cfd:CFNIH1_10535, cyo:CD187_15270, cfd:CFNIH1_23965, cfd:CFNIH1_22100, cif:AL515_19325, gct:GC56T3_0826, cko:CKO_05097, cyo:CD187_15115, cpot:FOB25_22495, mmyr:MXMO3_00261, cyo:CD187_12340, cbra:A6J81_05805, cbra:A6J81_00740, cif:AL515_18495, cyo:CD187_04890